nim1_transposed_filled_constrained (YahyaFarooqi/AntiGEM): Fatty acid synthesis
Organism: Bacillus subtilis subsp. subtilis str. 168
7 reactions and 9 genes.
The model file names no subsystems; reactions are grouped by the subsystem or pathway that their identifiers have in BiGG, VMH, KEGG or MetaCyc, so a group may be only a fragment of its pathway.

- 14 H+ + Isobutyryl-CoA + 5 Malonyl CoA + 10 NADPH => 5 CO2 + 6 CoA + Fatty acid (Iso-C14:0) + 4 H2O + 10 NADP+ in the cytosol. B-ketoacyl synthetase (Iso-C14:0) (EC 2.3.1.41), encoded by (fabD [BSU15900] and fabF [BSU11340] and fabG [BSU15910] and fabHA [BSU11330] and fabI [BSU11720] and ycsD [BSU04030]) or (fabD [BSU15900] and fabF [BSU11340] and fabG [BSU15910] and fabHB [BSU10170] and fabL [BSU08650] and fabZ [BSU36370]).
- Acetyl-CoA + 23 H+ + 8 Malonyl CoA + 16 NADPH => 8 CO2 + 9 CoA + 7 H2O + 16 NADP+ + Octadecanoate (n-C18:0) in the cytosol. B-ketoacyl synthetase (octadecanoate) (EC 2.3.1.41), encoded by (fabD [BSU15900] and fabF [BSU11340] and fabG [BSU15910] and fabHA [BSU11330] and fabI [BSU11720] and ycsD [BSU04030]) or (fabD [BSU15900] and fabF [BSU11340] and fabG [BSU15910] and fabHB [BSU10170] and fabL [BSU08650] and fabZ [BSU36370]).
- 14 H+ + Isovaleryl-CoA + 5 Malonyl CoA + 10 NADPH => 5 CO2 + 6 CoA + Fatty acid (Iso-C15:0) + 4 H2O + 10 NADP+ in the cytosol. B-ketoacyl synthetase (Iso-C15:0) (EC 2.3.1.41), encoded by (fabD [BSU15900] and fabF [BSU11340] and fabG [BSU15910] and fabHB [BSU10170] and fabL [BSU08650] and fabZ [BSU36370]) or (fabD [BSU15900] and fabF [BSU11340] and fabG [BSU15910] and fabHA [BSU11330] and fabI [BSU11720] and ycsD [BSU04030]).
- 2-Methylbutanoyl-CoA + 14 H+ + 5 Malonyl CoA + 10 NADPH => 5 CO2 + 6 CoA + Fatty acid (Anteiso-C15:0) + 4 H2O + 10 NADP+ in the cytosol. B-ketoacyl synthetase (Anteiso-C15:0) (EC 2.3.1.41), encoded by (fabD [BSU15900] and fabF [BSU11340] and fabG [BSU15910] and fabHA [BSU11330] and fabI [BSU11720] and ycsD [BSU04030]) or (fabD [BSU15900] and fabF [BSU11340] and fabG [BSU15910] and fabHB [BSU10170] and fabL [BSU08650] and fabZ [BSU36370]).
- 17 H+ + Isobutyryl-CoA + 6 Malonyl CoA + 12 NADPH => 6 CO2 + 7 CoA + Fatty acid (iso-C16:0) + 5 H2O + 12 NADP+ in the cytosol. B-ketoacyl synthetase (Iso-C16:0) (EC 2.3.1.41), encoded by (fabD [BSU15900] and fabF [BSU11340] and fabG [BSU15910] and fabHA [BSU11330] and fabI [BSU11720] and ycsD [BSU04030]) or (fabD [BSU15900] and fabF [BSU11340] and fabG [BSU15910] and fabHB [BSU10170] and fabL [BSU08650] and fabZ [BSU36370]).
- 17 H+ + Isovaleryl-CoA + 6 Malonyl CoA + 12 NADPH => 6 CO2 + 7 CoA + Fatty acid (Iso-C17:0) + 5 H2O + 12 NADP+ in the cytosol. B-ketoacyl synthetase (Iso-C17:0) (EC 2.3.1.41), encoded by (fabD [BSU15900] and fabF [BSU11340] and fabG [BSU15910] and fabHA [BSU11330] and fabI [BSU11720] and ycsD [BSU04030]) or (fabD [BSU15900] and fabF [BSU11340] and fabG [BSU15910] and fabHB [BSU10170] and fabL [BSU08650] and fabZ [BSU36370]).
- 2-Methylbutanoyl-CoA + 17 H+ + 6 Malonyl CoA + 12 NADPH => 6 CO2 + 7 CoA + Fatty acid (Anteiso-C17:0) + 5 H2O + 12 NADP+ in the cytosol. B-ketoacyl synthetase (Anteiso-C17:0) (EC 2.3.1.41), encoded by (fabD [BSU15900] and fabF [BSU11340] and fabG [BSU15910] and fabI [BSU11720] and ycsD [BSU04030]) or (fabD [BSU15900] and fabF [BSU11340] and fabG [BSU15910] and fabHB [BSU10170] and fabL [BSU08650] and fabZ [BSU36370]).